Path2Models BMID000000142209: Glycosaminoglycan degradation
Organism: Shimwellia blattae (strain ATCC 29907 / DSM 4481 / JCM 1650 / NBRC 105725 / CDC 9005-74)
2 reactions and 1 gene.
The model assigns no subsystems; reactions are grouped by the KEGG pathway of their KEGG reaction, so a group may be only a fragment of its pathway. Arrows are two-way because the pipeline did not curate directions.

1. R07809_c (MNXR17571_i), EC 3.2.1.52
   H2O + MNXM9280 <-> N-acetyl-D-galactosamine + MNXM9325  (intracellular)
   Genes: EBL_c26920
   KEGG R07809

2. R07810_c (MNXR17572_i), EC 3.2.1.52
   H2O + MNXM7904 <-> N-acetyl-D-galactosamine + MNXM9325  (intracellular)
   Genes: EBL_c26920
   KEGG R07810